Methane metabolism in Mycobacterium tuberculosis (strain ATCC 25177 / H37Ra)
Subsystem of Path2Models BMID000000140923, a genome-scale metabolic model of Mycobacterium tuberculosis (strain ATCC 25177 / H37Ra). It holds 33 reactions and 62 genes.
The model assigns no subsystems; reactions are grouped by the KEGG pathway of their KEGG reaction, so a group may be only a fragment of its pathway. Arrows are two-way because the pipeline did not curate directions.

reaction | equation | compartment | EC | gene rule | PMID
MNXR2184_i: D-fructose-1,6-bisphosphate D-glyceraldehyde-3-phosphate-lyase (glycerone-phosphate-forming) | D-fructofuranose 1,6-bisphosphate(4-) <-> D-glyceraldehyde 3-phosphate + glycerone phosphate | intracellular | 4.1.2.13 | MRA_0372 or MetaCyc_GJ8N_376_MONOMER | -
MNXR39694_i: ATP:D-fructose-6-phosphate 1-phosphotransferase | H(+) + D-fructofuranose 1,6-bisphosphate(4-) + ADP <-> ATP + beta-D-fructofuranose 6-phosphate(2-) | intracellular | 2.7.1.11 | MRA_2044 or MRA_3040 or MRA_1110 or MetaCyc_GJ8N_2110_MONOMER or MetaCyc_GJ8N_3144_MONOMER | -
MNXR39683_i: D-Fructose-1,6-bisphosphate 1-phosphohydrolase | H2O + D-fructofuranose 1,6-bisphosphate(4-) <-> beta-D-fructofuranose 6-phosphate(2-) + phosphate | intracellular | 3.1.3.11 | MRA_1110 or MRA_2044 or MRA_3040 or MetaCyc_GJ8N_1145_MONOMER | -
MNXR32268_i: 3-Phosphoserine:2-oxoglutarate aminotransferase | 2-oxoglutarate + O-phospho-L-serine <-> 3-phospho-hydroxypyruvate + L-glutamate | intracellular | 2.6.1.52 | MRA_0891 or MetaCyc_GJ8N_917_MONOMER | -
MNXR4184_i: 3-Phospho-D-glycerate:NAD+ 2-oxidoreductase | H(+) + NADH(2-) + 3-phospho-hydroxypyruvate <-> 3-phospho-D-glycerate + NAD(+) | intracellular | 1.1.1.95 | MRA_0736 or MRA_3025 or MetaCyc_GJ8N_3129_MONOMER | -
MNXR4195_i: 2-Phospho-D-glycerate 2,3-phosphomutase | 3-phospho-D-glycerate <-> 2-phospho-D-glycerate | intracellular | 5.4.2.1, 5.4.2.4 | MRA_0496 or MRA_2247 or MRA_2445 or MRA_3253 or MRA_3877 or MetaCyc_GJ8N_503_MONOMER or MetaCyc_GJ8N_2525_MONOMER or MetaCyc_GJ8N_3998_MONOMER | -
MNXR1898_i: 2-phospho-D-glycerate hydro-lyase (phosphoenolpyruvate-forming) | H2O + phosphoenolpyruvate <-> 2-phospho-D-glycerate | intracellular | 4.2.1.11 | MRA_1031 or MetaCyc_GJ8N_1064_MONOMER | -
MNXR2757_i: ATP:(R)-glycerate 2-phosphotransferase | H(+) + 2-phospho-D-glycerate + ADP <-> D-glycerate + ATP | intracellular | 2.7.1.165, 2.7.1.31 | - | -
MNXR3464_i: (S)-malate:NAD+ oxidoreductase | H(+) + NADH(2-) + oxaloacetate <-> NAD(+) + (S)-malate | intracellular | 1.1.1.299, 1.1.1.37, 1.1.1.38 | MRA_1249 or MetaCyc_GJ8N_1287_MONOMER | -
MNXR2062_i: S-(hydroxymethyl)glutathione dehydrogenase | H(+) + NADH(2-) + S-formylglutathionate(1-) <-> S-(hydroxymethyl)glutathione(1-) + NAD(+) | intracellular | 1.-.-.-, 1.1.1.284 | MRA_0771 or MRA_3118 | -
MNXR2064_i: S-(hydroxymethyl)glutathione synthase | formaldehyde + glutathione <-> S-(hydroxymethyl)glutathione(1-) | intracellular | 4.4.1.22 | - | -
MNXR640_i: methanol:NAD+ oxidoreductase | H(+) + NADH(2-) + formaldehyde <-> methanol + NAD(+) | intracellular | 1.1.1.244 | MRA_1919 | -
MNXR10335_i: Methanol:oxygen oxidereductase | hydrogen peroxide + formaldehyde <-> methanol + dioxygen | intracellular | 1.1.3.13 | MRA_1919 | -
MNXR14745_i: methanol:ferricytochrome-c oxidoreductase | 2 H(+) + 2 ferrocytochrome c + formaldehyde <-> methanol + 2 ferricytochrome c | intracellular | 1.1.2.7 | MRA_1919 | -
MNXR2200_i: Formate:NAD+ oxidoreductase | formate + NAD(+) <-> NADH(2-) + CO(2) | intracellular | 1.2.1.2 | MetaCyc_GJ8N_92_MONOMER | -
MNXR8397_i: carbon-monoxide,water:ferredoxin oxidoreductase | CO(2) + reduced ferredoxin <-> oxidized ferredoxin + H2O + carbon monoxide(1+) | intracellular | 1.2.7.4 | MRA_0382 or MRA_0383 or MRA_0384 | -
MNXR18594_i: carbon monoxide dehydrogenase/acetyl-CoA synthase (CODH/ACS) | H(+) + acetyl-CoA(4-) + 5,6,7,8-tetrahydromethanopterin(3-) <-> CoA + 5-methyl-5,6,7,8-tetrahydromethanopterin + carbon monoxide(1+) | intracellular | 1.2.7.4, 1.2.99.2, 2.1.1.245, 2.3.1.-, 2.3.1.169 | MRA_0382 or MRA_0383 or MRA_0384 | -
MNXR56605_i: pyruvate:ferredoxin 2-oxidoreductase (CoA-acetylating) | H(+) + CO(2) + reduced ferredoxin + acetyl-CoA(4-) <-> CoA + oxidized ferredoxin + pyruvate | intracellular | 1.2.7.-, 1.2.7.1 | MRA_0468 or MRA_0804 or MRA_0851 or MRA_2261 or MRA_2521 or MRA_2522 or MRA_2523 or MRA_3344 | -
MNXR4414_i: ATP:pyruvate,water phosphotransferase | H2O + pyruvate + ATP <-> 2 H(+) + AMP + phosphoenolpyruvate + phosphate | intracellular | 2.7.9.2 | MRA_1627 | -
MNXR4381_i: phosphate:oxaloacetate carboxy-lyase (adding phosphate;phosphoenolpyruvate-forming) | H(+) + oxaloacetate + phosphate <-> CO(2) + H2O + phosphoenolpyruvate | intracellular | 4.1.1.31 | MRA_0219 | -
MNXR6148_i: formate:NADP+ oxidoreductase | formate + NADP(+) <-> CO(2) + NADPH | intracellular | 1.2.1.2, 1.2.1.43 | - | -
MNXR55556_i: L-glutamate:coenzyme F420-0 ligase (GDP-forming) | H(+) + F420-0(2-) + GTP + L-glutamate <-> H(+) + coenzyme F420-1(3-) + GDP(2-) + phosphate | intracellular | 6.3.2.31 | MRA_3303 | -
MNXR55557_i: L-glutamate:coenzyme F420-1 ligase (GDP-forming) | H(+) + coenzyme F420-1(3-) + GTP + L-glutamate <-> H(+) + GDP(2-) + coenzyme gamma-F420-2(4-) + phosphate | intracellular | 6.3.2.34 | MRA_3303 | -
MNXR4486_i: O-phospho-L-serine phosphohydrolase | H2O + O-phospho-L-serine <-> L-serine + phosphate | intracellular | 3.1.3.2, 3.1.3.26, 3.1.3.3, 3.1.3.8 | MRA_3074 or MetaCyc_GJ8N_521_MONOMER or MetaCyc_GJ8N_3178_MONOMER | -
MNXR2619_i: 5,10-Methylenetetrahydrofolate:glycine hydroxymethyltransferase | (6R)-5,10-methylenetetrahydrofolate + H2O + glycine <-> L-serine + (6S)-5,6,7,8-tetrahydrofolate | intracellular | 2.1.2.1 | MRA_0072 or MRA_1104 or MRA_2227 or MetaCyc_GJ8N_76_MONOMER or MetaCyc_GJ8N_1139_MONOMER | -
MNXR18595_i: 5,10-methylenetetrahydromethanopterin:glycine hydroxymethyltransferase | H2O + glycine + 5,10-methylenetetrahydromethanopterin(3-) <-> L-serine + 5,6,7,8-tetrahydromethanopterin(3-) | intracellular | 2.1.2.-, 2.1.2.1 | MRA_0072 or MRA_1104 | -
MNXR5465_i: L-Serine:glyoxylate aminotransferase | L-serine + glyoxylate <-> glycine + 3-hydroxypyruvate | intracellular | 2.6.1.45 | MRA_0072 or MRA_1104 | -
MNXR4502_i: acetyl-CoA:phosphate acetyltransferase | CoA + acetyl phosphate(2-) <-> acetyl-CoA(4-) + phosphate | intracellular | 2.3.1.8 | MRA_0414 or MetaCyc_GJ8N_420_MONOMER | -
MNXR453_i: Acetate:CoA ligase (AMP-forming) | diphosphate(3-) + AMP + acetyl-CoA(4-) <-> CoA + acetate + ATP | intracellular | 6.2.1.1 | MRA_3702 or MetaCyc_GJ8N_3817_MONOMER | -
MNXR390_i: ATP:acetate phosphotransferase | acetyl phosphate(2-) + ADP <-> acetate + ATP | intracellular | 2.7.2.1, 2.7.2.15 | MRA_0415 or MetaCyc_GJ8N_421_MONOMER | -
MNXR3262_i: (2S)-lactyl-2-diphospho-5'-guanosine:7,8-didemethyl-8-hydroxy-5-deazariboflavin lactylphosphotransferase | H(+) + GMP(3-) + F420-0(2-) <-> 7,8-didemethyl-8-hydroxy-5-deazariboflavin + L-lactyl-2-diphospho-5'-guanosine | intracellular | 2.7.8.28 | MRA_3302 or MetaCyc_GJ8N_3410_MONOMER | -
MNXR9048_i: 4-hydroxyphenylpyruvate:5-amino-6-(D-ribitylamino)uracil 4-hydroxybenzyltransferase | 3 H(+) + NH4(+) + 7,8-didemethyl-8-hydroxy-5-deazariboflavin + oxalate(2-) + 2 5'-deoxyadenosine + 2 L-methionine zwitterion <-> H(+) + 3-(4-hydroxyphenyl)pyruvate + 2 S-adenosyl-L-methionine + H2O + 5-amino-6-(D-ribitylamino)uracil | intracellular | 2.5.1.77 | MetaCyc_GJ8N_1221_MONOMER | -
MNXR3325_i: GTP:2-phospho-L-lactate guanylyltransferase | H(+) + (2S)-2-phospholactate + GTP <-> diphosphate(3-) + L-lactyl-2-diphospho-5'-guanosine | intracellular | 2.7.7.68 | MRA_3012 or MetaCyc_GJ8N_3114_MONOMER | -